AGORA2 Salmonella enterica subsp enterica serovar Enteritidis str 561362 9 7: Nitrogen metabolism
Organism: Salmonella enterica subsp enterica serovar Enteritidis str 561362 9 7
3 reactions and 2 genes.

reaction | equation | compartment | EC | gene rule | PMID
NODOx: nitric oxide dioxygenase | Nicotinamide adenine dinucleotide - reduced + 2 Nitric oxide + 2 O2 → proton + Nicotinamide adenine dinucleotide + 2 Nitrate | cytosol | 1.14.12.17 | 984232.3.2687_88.peg | -
NODOy: nitric oxide dioxygenase | Nicotinamide adenine dinucleotide phosphate - reduced + 2 Nitric oxide + 2 O2 → proton + Nicotinamide adenine dinucleotide phosphate + 2 Nitrate | cytosol | 1.14.12.17 | 984232.3.2687_88.peg | -
UGLYCH: Ureidoglycolate hydrolase | Water + 2 proton + (-)-Ureidoglycolate → Carbon dioxide + glyoxylate + 2 Ammonium | cytosol | 3.5.3.19 | SEEE6297_RS35840 | -